# Fatty acid biosynthesis - Brevibacterium sp. JSBI002
KEGG pathway brej00061
Organism: Brevibacterium sp. JSBI002 (Prokaryotes > Bacteria > Actinomycetota > Brevibacterium)
The steps and any description are KEGG's general ones. This genome's genes are matched to them by orthology.
Only part of this genome's gene assignments is listed here.
Class: Metabolism > Lipid metabolism

[Reactions]
* Acetoacetyl-[acp] <=> (3R)-3-Hydroxybutanoyl-[acyl-carrier protein]. (3R)-3-Hydroxybutanoyl-[acyl-carrier protein] + NADP+ <=> Acetoacetyl-[acp] + NADPH + H+ (R04533, EC 1.1.1.100). Catalysed by 3-oxoacyl-[acyl-carrier protein] reductase: LJ362_08620.
* 3-Oxohexanoyl-[acp] <=> (3R)-3-Hydroxyhexanoyl-[acyl-carrier protein]. (3R)-3-Hydroxyhexanoyl-[acyl-carrier protein] + NADP+ <=> 3-Oxohexanoyl-[acp] + NADPH + H+ (R04953, EC 1.1.1.100). Catalysed by 3-oxoacyl-[acyl-carrier protein] reductase: LJ362_08620.
* 3-Oxooctanoyl-[acp] <=> (3R)-3-Hydroxyoctanoyl-[acyl-carrier protein]. (3R)-3-Hydroxyoctanoyl-[acyl-carrier protein] + NADP+ <=> 3-Oxooctanoyl-[acp] + NADPH + H+ (R04536, EC 1.1.1.100). Catalysed by 3-oxoacyl-[acyl-carrier protein] reductase: LJ362_08620.
* 3-Oxodecanoyl-[acp] <=> (3R)-3-Hydroxydecanoyl-[acyl-carrier protein]. (3R)-3-Hydroxydecanoyl-[acyl-carrier protein] + NADP+ <=> 3-Oxodecanoyl-[acp] + NADPH (R04534, EC 1.1.1.100). Catalysed by 3-oxoacyl-[acyl-carrier protein] reductase: LJ362_08620.
* 3-Oxododecanoyl-[acp] <=> (3R)-3-Hydroxydodecanoyl-[acyl-carrier protein]. (3R)-3-Hydroxydodecanoyl-[acyl-carrier protein] + NADP+ <=> 3-Oxododecanoyl-[acp] + NADPH + H+ (R04964, EC 1.1.1.100). Catalysed by 3-oxoacyl-[acyl-carrier protein] reductase: LJ362_08620.
* 3-Oxotetradecanoyl-[acp] <=> (3R)-3-Hydroxytetradecanoyl-[acyl-carrier protein]. (3R)-3-Hydroxytetradecanoyl-[acyl-carrier protein] + NADP+ <=> 3-Oxotetradecanoyl-[acp] + NADPH + H+ (R04566, EC 1.1.1.100). Catalysed by 3-oxoacyl-[acyl-carrier protein] reductase: LJ362_08620.
* 3-Oxohexadecanoyl-[acp] <=> (3R)-3-Hydroxypalmitoyl-[acyl-carrier protein]. (3R)-3-Hydroxypalmitoyl-[acyl-carrier protein] + NADP+ <=> 3-Oxohexadecanoyl-[acp] + NADPH + H+ (R04543, EC 1.1.1.100). Catalysed by 3-oxoacyl-[acyl-carrier protein] reductase: LJ362_08620.
* Hexadecanoic acid => Palmitoyl-CoA. ATP + Hexadecanoic acid + CoA <=> AMP + Palmitoyl-CoA + Diphosphate (R01280, EC 6.2.1.3). Catalysed by long-chain-fatty-acid---CoA ligase: LJ362_00560, LJ362_02290, LJ362_09420.
* 3-Oxoacyl-[acyl-carrier protein] <=> (3R)-3-Hydroxyacyl-[acyl-carrier protein]. (3R)-3-Hydroxyacyl-[acyl-carrier protein] + NADP+ <=> 3-Oxoacyl-[acyl-carrier protein] + NADPH + H+ (R02767, EC 1.1.1.100). Catalysed by 3-oxoacyl-[acyl-carrier protein] reductase: LJ362_08620.
* 3-Oxostearoyl-[acp] <=> (3R)-3-Hydroxyoctadecanoyl-[acyl-carrier protein]. 3-Oxostearoyl-[acp] + NADPH + H+ <=> (3R)-3-Hydroxyoctadecanoyl-[acyl-carrier protein] + NADP+ (R07763, EC 1.1.1.100). Catalysed by 3-oxoacyl-[acyl-carrier protein] reductase: LJ362_08620.
* Long-chain fatty acid => Long-chain acyl-CoA. ATP + Long-chain fatty acid + CoA <=> AMP + Diphosphate + Long-chain acyl-CoA (R00390, EC 6.2.1.3). Catalysed by long-chain-fatty-acid---CoA ligase: LJ362_00560, LJ362_02290, LJ362_09420.

[Modules complete in this genome]
* beta-Oxidation, acyl-CoA synthesis (M00086)
